Glycerophospholipid metabolism in Listeria grayi DSM 20601
Subsystem of Listeria_grayi_DSM_20601 (opencobra/cobratoolbox), a genome-scale metabolic model of Listeria grayi DSM 20601. It holds 89 reactions and 17 genes.

1. 14-methyl-hexa-decanoyl-ACP[acyl-carrier-protein] transferase (AIHPDCOATA)
   14-methyl-hexa-decanoyl-ACP + CoA ⇌ acyl carrier protein + fa12coa,Anteiso-C17:0 CoA Anteisoheptadecanoyl-CoA  (cytosol)
   Genes: 525367.9.peg.1095

2. 2-methylbutanoyl-CoA[acyl-carrier-protein] transferase (2MBCOATA)
   2-methylbutanoyl-CoA(4-) + acyl carrier protein ⇌ 2-methylbutanoyl-ACP,2-methylbutyryl-ACP + CoA  (cytosol)
   Genes: 525367.9.peg.1095

3. 12-methyl-tetra-decanoyl-ACP[acyl-carrier-protein] transferase (AIPDCOATA)
   12-methyl-tetra-decanoyl-ACP + CoA ⇌ acyl carrier protein + fa4coa,Anteiso-C15:0 CoA Anteisopentadecanoyl-CoA  (cytosol)
   Genes: 525367.9.peg.1095

4. 2-methylpropionyl-CoA[acyl-carrier-protein] transferase (IBCOATA)
   acyl carrier protein + isobutyryl-CoA(4-) ⇌ 2-methylpropionyl-ACP,isobutyryl-ACP + CoA  (cytosol)
   Genes: 525367.9.peg.1095

5. 14-methyl-pentadecanoyl-ACP[acyl-carrier-protein] transferase (IHDCOATA)
   14-methyl-pentadecanoyl-ACP + CoA ⇌ acyl carrier protein + fa6coa,Iso-C16:0 CoA Isohexadecanoyl-CoA  (cytosol)
   Genes: 525367.9.peg.1095

6. 15-methyl-hexa-decanoyl-ACP[acyl-carrier-protein] transferase (IHPDCOATA)
   15-methyl-hexa-decanoyl-ACP + CoA ⇌ acyl carrier protein + fa11coa, Iso-C17:0 CoA Isoheptadecanoyl-CoA  (cytosol)
   Genes: 525367.9.peg.1095

7. 13-methyl-tetra-decanoyl-ACP[acyl-carrier-protein] transferase (IPDCOATA)
   13-methyl-tetra-decanoyl-ACP + CoA ⇌ acyl carrier protein + fa3coa,Iso-C15:0 CoA Isopentadecanoyl-CoA  (cytosol)
   Genes: 525367.9.peg.1095

8. 12-methyl-tridecanoyl-ACP[acyl-carrier-protein] transferase (ITDCOATA)
   12-methyl-tridecanoyl-ACP + CoA ⇌ acyl carrier protein + fa1coa,Iso-C14:0 CoA Isotetradecanoyl-CoA  (cytosol)
   Genes: 525367.9.peg.1095

9. 3-methylbutanoyl-CoA[acyl-carrier-protein] transferase (IVCOATA)
   acyl carrier protein + Isovaleryl-CoA ⇌ 3-methylbutanoyl-ACP,isovaleryl-ACP + CoA  (cytosol)
   Genes: 525367.9.peg.1095

10. hexadecanoyl-ACP[acyl-carrier-protein] transferase (PMTCOATA)
   CoA + Palmitoyl-ACP (n-C16:0ACP) ⇌ acyl carrier protein + Palmitoyl-CoA (n-C16:0CoA)  (cytosol)
   Genes: 525367.9.peg.1095

11. stearyl-ACP[acyl-carrier-protein] transferase (STCOATA)
   CoA + Octadecanoyl-ACP (n-C18:0ACP) ⇌ acyl carrier protein + Stearoyl-CoA (n-C18:0CoA)  (cytosol)
   Genes: 525367.9.peg.1095

12. tetradecanoyl-ACP[acyl-carrier-protein] transferase (TDCOATA)
   CoA + Myristoyl-ACP (n-C14:0ACP) ⇌ acyl carrier protein + Tetradecanoyl-CoA (n-C14:0CoA)  (cytosol)
   Genes: 525367.9.peg.1095

13. myristoyl-1-acylglycerol-3-phosphate O-acyltransferase (ACOAAGPAT140)
   1-tetradecanoyl-sn-glycerol 3-phosphate + Tetradecanoyl-CoA (n-C14:0CoA) → CoA + 1,2-ditetradecanoyl-sn-glycerol 3-phosphate  (cytosol)
   Genes: 525367.9.peg.225

14. CDP-diacylglycerol synthetase (n-C14:0) (DASYN140), EC 2.7.7.41
   CTP + H+ + 1,2-ditetradecanoyl-sn-glycerol 3-phosphate → CDP-1,2-ditetradecanoylglycerol + Diphosphate  (cytosol)
   Genes: 525367.9.peg.587

15. Phosphatidylglycerol synthase (n-C14:0) (PGSA140)
   CDP-1,2-ditetradecanoylglycerol + Glycerol 3-phosphate → CMP + H+ + Phosphatidylglycerophosphate (ditetradecanoyl, n-C14:0)  (cytosol)
   Genes: 525367.9.peg.508

16. stearoyl-1-acylglycerol-3-phosphate O-acyltransferase (ACOAAGPAT180)
   1-octadecanoyl-sn-glycerol 3-phosphate + Stearoyl-CoA (n-C18:0CoA) → CoA + 1,2-dioctadecanoyl-sn-glycerol 3-phosphate  (cytosol)
   Genes: 525367.9.peg.225

17. CDP-diacylglycerol synthetase (n-C18:0) (DASYN180), EC 2.7.7.41
   CTP + H+ + 1,2-dioctadecanoyl-sn-glycerol 3-phosphate → CDP-1,2-dioctadecanoylglycerol + Diphosphate  (cytosol)
   Genes: 525367.9.peg.587

18. Phosphatidylglycerol synthase (n-C18:0) (PGSA180), EC 2.7.8.5
   CDP-1,2-dioctadecanoylglycerol + Glycerol 3-phosphate → CMP + H+ + Phosphatidylglycerophosphate (dioctadecanoyl, n-C18:0)  (cytosol)
   Genes: 525367.9.peg.508

19. palmitoyl-1-acylglycerol-3-phosphate O-acyltransferase (ACOAAGPAT160)
   1-hexadecanoyl-sn-glycerol 3-phosphate + Palmitoyl-CoA (n-C16:0CoA) → CoA + 1,2-dihexadecanoyl-sn-glycerol 3-phosphate  (cytosol)
   Genes: 525367.9.peg.225

20. CDP-diacylglycerol synthetase (n-C16:0) (DASYN160), EC 2.7.7.41
   CTP + H+ + 1,2-dihexadecanoyl-sn-glycerol 3-phosphate → CDP-1,2-dihexadecanoylglycerol + Diphosphate  (cytosol)
   Genes: 525367.9.peg.587

21. Phosphatidylglycerol synthase (n-C16:0) (PGSA160), EC 2.7.8.5
   CDP-1,2-dihexadecanoylglycerol + Glycerol 3-phosphate → CMP + H+ + Phosphatidylglycerophosphate (dihexadecanoyl, n-C16:0)  (cytosol)
   Genes: 525367.9.peg.508

22. isotetradecanoyl-1-acylglycerol-3-phosphate O-acyltransferase (ACOAAGPATI14)
   1-isotetradecanoyl-sn-glycerol 3-phosphate (12-methyl-tridecanoyl, iso-C14) + fa1coa,Iso-C14:0 CoA Isotetradecanoyl-CoA → CoA + H+ + 1,2-diisotetradecanoyl-sn-glycerol 3-phosphate (12-methyl-tridecanoyl, iso-C14)  (cytosol)
   Genes: 525367.9.peg.225

23. isotetradecanoyl-phosphatidate cytidylyltransferase (DASYNI14)
   CTP + H+ + 1,2-diisotetradecanoyl-sn-glycerol 3-phosphate (12-methyl-tridecanoyl, iso-C14) → CDP-1,2-diisotetradecanoylglycerol (12-methyl-tridecanoyl, iso-C14) + Diphosphate  (cytosol)
   Genes: 525367.9.peg.587

24. isotetradecanoyl-CDPdiacylglycerolsn-glycerol-3-phosphate 3-phosphatidyltransferase (PGSAI14)
   CDP-1,2-diisotetradecanoylglycerol (12-methyl-tridecanoyl, iso-C14) + Glycerol 3-phosphate → CMP + H+ + Phosphatidylglycerophosphate (12-methyltridecanoyl, iso-C14)  (cytosol)
   Genes: 525367.9.peg.508

25. isotetradecanoyl-glycerol-3-phosphate O-acyltransferase (G3PATI14)
   Glycerol 3-phosphate + H+ + fa1coa,Iso-C14:0 CoA Isotetradecanoyl-CoA → 1-isotetradecanoyl-sn-glycerol 3-phosphate (12-methyl-tridecanoyl, iso-C14) + CoA  (cytosol)
   Genes: 525367.9.peg.1093 and 525367.9.peg.1094 and 525367.9.peg.197

26. isopentadecanoyl-1-acylglycerol-3-phosphate O-acyltransferase (ACOAAGPATI15)
   1-isopentadecanoyl-sn-glycerol 3-phosphate (13-methyl-tetradecanoyl, iso-C15) + fa3coa,Iso-C15:0 CoA Isopentadecanoyl-CoA → CoA + H+ + 1,2-diisopentadecanoyl-sn-glycerol 3-phosphate (13-methyl-tetradecanoyl, iso-C15)  (cytosol)
   Genes: 525367.9.peg.225

27. isopentadecanoyl-phosphatidate cytidylyltransferase (DASYNI15)
   CTP + H+ + 1,2-diisopentadecanoyl-sn-glycerol 3-phosphate (13-methyl-tetradecanoyl, iso-C15) → CDP-1,2-diisopentadecanoylglycerol (13-methyl-tetradecanoyl, iso-C15) + Diphosphate  (cytosol)
   Genes: 525367.9.peg.587

28. isopentadecanoyl-CDPdiacylglycerolsn-glycerol-3-phosphate 3-phosphatidyltransferase (PGSAI15)
   CDP-1,2-diisopentadecanoylglycerol (13-methyl-tetradecanoyl, iso-C15) + Glycerol 3-phosphate → CMP + H+ + Phosphatidylglycerophosphate (13-methyltetradecanoyl, iso-C15)  (cytosol)
   Genes: 525367.9.peg.508

29. isopentadecanoyl-glycerol-3-phosphate O-acyltransferase (G3PATI15)
   Glycerol 3-phosphate + H+ + fa3coa,Iso-C15:0 CoA Isopentadecanoyl-CoA → 1-isopentadecanoyl-sn-glycerol 3-phosphate (13-methyl-tetradecanoyl, iso-C15) + CoA  (cytosol)
   Genes: 525367.9.peg.1093 and 525367.9.peg.1094 and 525367.9.peg.197

30. isoheptadecanoyl-1-acylglycerol-3-phosphate O-acyltransferase (ACOAAGPATI17)
   1-isoheptadecanoyl-sn-glycerol 3-phosphate (15-methyl-hexadecanoyl, iso-C17) + fa11coa, Iso-C17:0 CoA Isoheptadecanoyl-CoA → CoA + 1,2-diisoheptadecanoyl-sn-glycerol 3-phosphate (15-methyl-hexadecanoyl, iso-C17)  (cytosol)
   Genes: 525367.9.peg.225

31. isoheptadecanoyl-phosphatidate cytidylyltransferase (DASYNI17)
   CTP + H+ + 1,2-diisoheptadecanoyl-sn-glycerol 3-phosphate (15-methyl-hexadecanoyl, iso-C17) → CDP-1,2-diisoheptadecanoylglycerol (15-methyl-hexadecanoyl, iso-C17) + Diphosphate  (cytosol)
   Genes: 525367.9.peg.587

32. isoheptadecanoyl-CDPdiacylglycerolsn-glycerol-3-phosphate 3-phosphatidyltransferase (PGSAI17)
   CDP-1,2-diisoheptadecanoylglycerol (15-methyl-hexadecanoyl, iso-C17) + Glycerol 3-phosphate → CMP + H+ + Phosphatidylglycerophosphate (15-methyl-hexadecanoyl, iso-C17)  (cytosol)
   Genes: 525367.9.peg.508

33. isoheptadecanoyl-glycerol-3-phosphate O-acyltransferase (G3PATI17)
   Glycerol 3-phosphate + fa11coa, Iso-C17:0 CoA Isoheptadecanoyl-CoA → 1-isoheptadecanoyl-sn-glycerol 3-phosphate (15-methyl-hexadecanoyl, iso-C17) + CoA  (cytosol)
   Genes: 525367.9.peg.1093 and 525367.9.peg.1094 and 525367.9.peg.197

34. isohexadecanoyl-1-acylglycerol-3-phosphate O-acyltransferase (ACOAAGPATI16)
   1-isohexadecanoyl-sn-glycerol 3-phosphate (14-methyl-pentadecanoyl, iso-C16) + fa6coa,Iso-C16:0 CoA Isohexadecanoyl-CoA → CoA + H+ + 1,2-diisohexadecanoyl-sn-glycerol 3-phosphate (14-methyl-pentadecanoyl, iso-C16)  (cytosol)
   Genes: 525367.9.peg.225

35. isohexadecanoyl-phosphatidate cytidylyltransferase (DASYNI16)
   CTP + H+ + 1,2-diisohexadecanoyl-sn-glycerol 3-phosphate (14-methyl-pentadecanoyl, iso-C16) → CDP-1,2-diisohexadecanoylglycerol (14-methyl-pentadecanoyl, iso-C16) + Diphosphate  (cytosol)
   Genes: 525367.9.peg.587

36. isohexadecanoyl-CDPdiacylglycerolsn-glycerol-3-phosphate 3-phosphatidyltransferase (PGSAI16)
   CDP-1,2-diisohexadecanoylglycerol (14-methyl-pentadecanoyl, iso-C16) + Glycerol 3-phosphate → CMP + H+ + Phosphatidylglycerophosphate (14-methylpentadecanoyl, iso-C16)  (cytosol)
   Genes: 525367.9.peg.508

37. isohexadecanoyl-glycerol-3-phosphate O-acyltransferase (G3PATI16)
   Glycerol 3-phosphate + H+ + fa6coa,Iso-C16:0 CoA Isohexadecanoyl-CoA → 1-isohexadecanoyl-sn-glycerol 3-phosphate (14-methyl-pentadecanoyl, iso-C16) + CoA  (cytosol)
   Genes: 525367.9.peg.1093 and 525367.9.peg.1094 and 525367.9.peg.197

38. anteisopentadecanoyl-1-acylglycerol-3-phosphate O-acyltransferase (ACOAAGPATAI15)
   1-anteisopentadecanoyl-sn-glycerol 3-phosphate (12-methyl-tetradecanoyl, anteiso-C15) + fa4coa,Anteiso-C15:0 CoA Anteisopentadecanoyl-CoA → CoA + H+ + 1,2-dianteisopentadecanoyl-sn-glycerol 3-phosphate (12-methyl-tetradecanoyl, anteiso-C15)  (cytosol)
   Genes: 525367.9.peg.225

39. anteisopentadecanoyl-phosphatidate cytidylyltransferase (DASYNAI15)
   CTP + H+ + 1,2-dianteisopentadecanoyl-sn-glycerol 3-phosphate (12-methyl-tetradecanoyl, anteiso-C15) → CDP-1,2-dianteisopentadecanoylglycerol (12-methyl-tetradecanoyl, anteiso-C15) + Diphosphate  (cytosol)
   Genes: 525367.9.peg.587

40. anteisopentadecanoyl-CDPdiacylglycerolsn-glycerol-3-phosphate 3-phosphatidyltransferase (PGSAAI15)
   CDP-1,2-dianteisopentadecanoylglycerol (12-methyl-tetradecanoyl, anteiso-C15) + Glycerol 3-phosphate → CMP + H+ + Phosphatidylglycerophosphate (12-methyl-tetradecanoyl, anteiso-C15)  (cytosol)
   Genes: 525367.9.peg.508

41. anteisopentadecanoyl-glycerol-3-phosphate O-acyltransferase (G3PATAI15)
   fa4coa,Anteiso-C15:0 CoA Anteisopentadecanoyl-CoA + Glycerol 3-phosphate + H+ → 1-anteisopentadecanoyl-sn-glycerol 3-phosphate (12-methyl-tetradecanoyl, anteiso-C15) + CoA  (cytosol)
   Genes: 525367.9.peg.1093 and 525367.9.peg.1094 and 525367.9.peg.197

42. anteisoheptadecanoyl-1-acylglycerol-3-phosphate O-acyltransferase (ACOAAGPATAI17)
   1-anteisoheptadecanoyl-sn-glycerol 3-phosphate (14-methyl-hexadecanoyl, anteiso-C17) + fa12coa,Anteiso-C17:0 CoA Anteisoheptadecanoyl-CoA → CoA + 1,2-dianteisoheptadecanoyl-sn-glycerol 3-phosphate (14-methyl-hexadecanoyl, anteiso-C17)  (cytosol)
   Genes: 525367.9.peg.225

43. anteisoheptadecanoyl-phosphatidate cytidylyltransferase (DASYNAI17)
   CTP + H+ + 1,2-dianteisoheptadecanoyl-sn-glycerol 3-phosphate (14-methyl-hexadecanoyl, anteiso-C17) → CDP-1,2-dianteisoheptadecanoylglycerol (14-methyl-hexadecanoyl, anteiso-C17) + Diphosphate  (cytosol)
   Genes: 525367.9.peg.587

44. anteisoheptadecanoyl-CDPdiacylglycerolsn-glycerol-3-phosphate 3-phosphatidyltransferase (PGSAAI17)
   CDP-1,2-dianteisoheptadecanoylglycerol (14-methyl-hexadecanoyl, anteiso-C17) + Glycerol 3-phosphate → CMP + H+ + Phosphatidylglycerophosphate (14-methyl-hexadecanoyl, anteiso-C17)  (cytosol)
   Genes: 525367.9.peg.508

45. anteisoheptadecanoyl-glycerol-3-phosphate O-acyltransferase (G3PATAI17)
   fa12coa,Anteiso-C17:0 CoA Anteisoheptadecanoyl-CoA + Glycerol 3-phosphate → 1-anteisoheptadecanoyl-sn-glycerol 3-phosphate (14-methyl-hexadecanoyl, anteiso-C17) + CoA  (cytosol)
   Genes: 525367.9.peg.1093 and 525367.9.peg.1094 and 525367.9.peg.197

46. apolipoprotein N acyl transferase (APAT)
   Acetyl-CoA + H2O + 2,3,4,5-Tetrahydrodipicolinate ⇌ N Acetyl L 2 amino 6 oxopimelate + CoA  (cytosol)
   Genes: 525367.9.peg.32

47. myristoyl-cardiolipin synthase (CLPNS140)
   2 Phosphatidylglycerol (ditetradecanoyl, n-C14:0) ⇌ cardiolipin (tetratetradecanoyl, n-C14:0) + Glycerol  (cytosol)
   Genes: 525367.9.peg.2218 or 525367.9.peg.491

48. palmitoyl-cardiolipin synthase (CLPNS160)
   2 Phosphatidylglycerol (dihexadecanoyl, n-C16:0) ⇌ cardiolipin (tetrahexadecanoyl, n-C16:0) + Glycerol  (cytosol)
   Genes: 525367.9.peg.2218 or 525367.9.peg.491

49. stearoyl-cardiolipin synthase (CLPNS180)
   2 Phosphatidylglycerol (dioctadecanoyl, n-C18:0) ⇌ cardiolipin (tetraoctadecanoyl, n-C18:0) + Glycerol  (cytosol)
   Genes: 525367.9.peg.2218 or 525367.9.peg.491

50. anteisopentadecanoyl-cardiolipin synthase (CLPNSAI15)
   2 Phosphatidylglycerol (12-methyl-tetradecanoyl, anteiso-C15) ⇌ cardiolipin (12-methyl-tetradecanoyl, anteiso-C15) + Glycerol  (cytosol)
   Genes: 525367.9.peg.2218 or 525367.9.peg.491

51. anteisoheptadecanoyl-cardiolipin synthase (CLPNSAI17)
   2 Phosphatidylglycerol (14-methyl-hexadecanoyl, anteiso-C17) ⇌ cardiolipin (14-methyl-hexadecanoyl, anteiso-C17) + Glycerol  (cytosol)
   Genes: 525367.9.peg.2218 or 525367.9.peg.491

52. isotetradecanoyl-cardiolipin synthase (CLPNSI14)
   2 Phosphatidylglycerol (12-methyltridecanoyl, iso-C14) ⇌ cardiolipin (12-methyl-tridecanoyl, iso-C14) + Glycerol  (cytosol)
   Genes: 525367.9.peg.2218 or 525367.9.peg.491

53. isopentadecanoyl-cardiolipin synthase (CLPNSI15)
   2 Phosphatidylglycerol (13-methyltetradecanoyl, iso-C15) ⇌ cardiolipin (13-methyl-tetradecanoyl, iso-C15) + Glycerol  (cytosol)
   Genes: 525367.9.peg.2218 or 525367.9.peg.491

54. isohexadecanoyl-cardiolipin synthase (CLPNSI16)
   2 Phosphatidylglycerol (14-methylpentadecanoyl, iso-C16) ⇌ cardiolipin (14-methyl-pentadecanoyl, iso-C16) + Glycerol  (cytosol)
   Genes: 525367.9.peg.2218 or 525367.9.peg.491

55. isoheptadecanoyl-cardiolipin synthase (CLPNSI17)
   2 Phosphatidylglycerol (15-methyl-hexadecanoyl, iso-C17) ⇌ cardiolipin (15-methyl-hexadecanoyl, iso-C17) + Glycerol  (cytosol)
   Genes: 525367.9.peg.2218 or 525367.9.peg.491

56. Glycerol dehydrogenase (GLYCDx), EC 1.1.1.6
   Glycerol + NAD+ → glycerone + H+ + NADH  (cytosol)
   Genes: 525367.9.peg.2438

57. Glycerol Kinase (GLYK), EC 2.7.1.30
   ATP + Glycerol → ADP + Glycerol 3-phosphate + H+  (cytosol)
   Genes: 525367.9.peg.347

58. glycerol-3-phosphate acyltransferase (C12:0) (G3PAT120), EC 2.3.1.15
   Dodecanoyl-ACP (n-C12:0ACP) + Glycerol 3-phosphate → 1-acyl-sn-glycerol 3-phosphate(2-) + acyl carrier protein  (cytosol)
   Genes: 525367.9.peg.1093 and 525367.9.peg.1094 and 525367.9.peg.197

59. 1-tetradecanoyl-sn-glycerol 3-phosphate O-acyltransferase (n-C12:0) (AGPAT120), EC 2.3.1.51
   1-acyl-sn-glycerol 3-phosphate(2-) + Dodecanoyl-ACP (n-C12:0ACP) → acyl carrier protein + 1,2-didodecanoyl-sn-glycerol 3-phosphate  (cytosol)
   Genes: 525367.9.peg.225

60. CDP-diacylglycerol synthetase (n-C12:0) (DASYN120), EC 2.7.7.41
   CTP + H+ + 1,2-didodecanoyl-sn-glycerol 3-phosphate → CDP-1,2-didodecanoylglycerol + Diphosphate  (cytosol)
   Genes: 525367.9.peg.587

61. Phosphatidylglycerol synthase (n-C12:0) (PGSA120), EC 2.7.8.5
   CDP-1,2-didodecanoylglycerol + Glycerol 3-phosphate → CMP + H+ + Phosphatidylglycerophosphate (didodecanoyl, n-C12:0)  (cytosol)
   Genes: 525367.9.peg.508

62. glycerol-3-phosphate acyltransferase (C14:0) (G3PAT140), EC 2.3.1.15
   Glycerol 3-phosphate + Myristoyl-ACP (n-C14:0ACP) → 1-tetradecanoyl-sn-glycerol 3-phosphate + acyl carrier protein  (cytosol)
   Genes: 525367.9.peg.1093 and 525367.9.peg.1094 and 525367.9.peg.197

63. 1-tetradecanoyl-sn-glycerol 3-phosphate O-acyltransferase (n-C14:0) (AGPAT140), EC 2.3.1.51
   1-tetradecanoyl-sn-glycerol 3-phosphate + Myristoyl-ACP (n-C14:0ACP) → acyl carrier protein + 1,2-ditetradecanoyl-sn-glycerol 3-phosphate  (cytosol)
   Genes: 525367.9.peg.225

64. glycerol-3-phosphate acyltransferase (C14:1) (G3PAT141), EC 2.3.1.15
   Glycerol 3-phosphate + cis-tetradec-7-enoyl-[acyl-carrier protein] (n-C14:1) → 1-tetradec-7-enoyl-sn-glycerol 3-phosphate + acyl carrier protein  (cytosol)
   Genes: 525367.9.peg.1093 and 525367.9.peg.1094 and 525367.9.peg.197

65. 1-tetradec-7-enoyl-sn-glycerol 3-phosphate O-acyltransferase (n-C14:1) (AGPAT141), EC 2.3.1.51
   1-tetradec-7-enoyl-sn-glycerol 3-phosphate + cis-tetradec-7-enoyl-[acyl-carrier protein] (n-C14:1) → acyl carrier protein + 1,2-ditetradec-7-enoyl-sn-glycerol 3-phosphate  (cytosol)
   Genes: 525367.9.peg.225

66. CDP-diacylglycerol synthetase (n-C14:1) (DASYN141), EC 2.7.7.41
   CTP + H+ + 1,2-ditetradec-7-enoyl-sn-glycerol 3-phosphate → CDP-1,2-ditetradec-7-enoylglycerol + Diphosphate  (cytosol)
   Genes: 525367.9.peg.587

67. Phosphatidylglycerol synthase (n-C14:1) (PGSA141)
   CDP-1,2-ditetradec-7-enoylglycerol + Glycerol 3-phosphate → CMP + H+ + Phosphatidylglycerophosphate (ditetradec-7-enoyl, n-C14:1)  (cytosol)
   Genes: 525367.9.peg.508

68. glycerol-3-phosphate acyltransferase (C16:0) (G3PAT160), EC 2.3.1.15
   Glycerol 3-phosphate + Palmitoyl-ACP (n-C16:0ACP) → 1-hexadecanoyl-sn-glycerol 3-phosphate + acyl carrier protein  (cytosol)
   Genes: 525367.9.peg.1093 and 525367.9.peg.1094 and 525367.9.peg.197

69. 1-hexadecanoyl-sn-glycerol 3-phosphate O-acyltransferase (n-C16:0) (AGPAT160), EC 2.3.1.51
   1-hexadecanoyl-sn-glycerol 3-phosphate + Palmitoyl-ACP (n-C16:0ACP) → acyl carrier protein + 1,2-dihexadecanoyl-sn-glycerol 3-phosphate  (cytosol)
   Genes: 525367.9.peg.225

70. glycerol-3-phosphate acyltransferase (C16:1) (G3PAT161), EC 2.3.1.15
   Glycerol 3-phosphate + cis-hexadec-9-enoyl-[acyl-carrier protein] (n-C16:1) → 1-hexadec-9-enoyl-sn-glycerol 3-phosphate + acyl carrier protein  (cytosol)
   Genes: 525367.9.peg.1093 and 525367.9.peg.1094 and 525367.9.peg.197

71. 1-hexadec-7-enoyl-sn-glycerol 3-phosphate O-acyltransferase (n-C16:1) (AGPAT161), EC 2.3.1.51
   1-hexadec-9-enoyl-sn-glycerol 3-phosphate + cis-hexadec-9-enoyl-[acyl-carrier protein] (n-C16:1) → acyl carrier protein + 1,2-dihexadec-9-enoyl-sn-glycerol 3-phosphate  (cytosol)
   Genes: 525367.9.peg.225

72. CDP-diacylglycerol synthetase (n-C16:1) (DASYN161), EC 2.7.7.41
   CTP + H+ + 1,2-dihexadec-9-enoyl-sn-glycerol 3-phosphate → CDP-1,2-dihexadec-9-enoylglycerol + Diphosphate  (cytosol)
   Genes: 525367.9.peg.587

73. Phosphatidylglycerol synthase (n-C16:1) (PGSA161), EC 2.7.8.5
   CDP-1,2-dihexadec-9-enoylglycerol + Glycerol 3-phosphate → CMP + H+ + Phosphatidylglycerophosphate (dihexadec-9-enoyl, n-C16:1)  (cytosol)
   Genes: 525367.9.peg.508

74. glycerol-3-phosphate acyltransferase (C18:0) (G3PAT180), EC 2.3.1.15
   Glycerol 3-phosphate + Octadecanoyl-ACP (n-C18:0ACP) → 1-octadecanoyl-sn-glycerol 3-phosphate + acyl carrier protein  (cytosol)
   Genes: 525367.9.peg.1093 and 525367.9.peg.1094 and 525367.9.peg.197

75. 1-octadecanoyl-sn-glycerol 3-phosphate O-acyltransferase (n-C18:0) (AGPAT180), EC 2.3.1.51
   1-octadecanoyl-sn-glycerol 3-phosphate + Octadecanoyl-ACP (n-C18:0ACP) → acyl carrier protein + 1,2-dioctadecanoyl-sn-glycerol 3-phosphate  (cytosol)
   Genes: 525367.9.peg.225

76. glycerol-3-phosphate acyltransferase (C18:1) (G3PAT181), EC 2.3.1.15
   Glycerol 3-phosphate + cis-octadec-11-enoyl-[acyl-carrier protein] (n-C18:1) → 1-octadec-11-enoyl-sn-glycerol 3-phosphate + acyl carrier protein  (cytosol)
   Genes: 525367.9.peg.1093 and 525367.9.peg.1094 and 525367.9.peg.197

77. 1-octadec-7-enoyl-sn-glycerol 3-phosphate O-acyltransferase (n-C18:1) (AGPAT181), EC 2.3.1.51
   1-octadec-11-enoyl-sn-glycerol 3-phosphate + cis-octadec-11-enoyl-[acyl-carrier protein] (n-C18:1) → acyl carrier protein + 1,2-dioctadec-11-enoyl-sn-glycerol 3-phosphate  (cytosol)
   Genes: 525367.9.peg.225

78. CDP-diacylglycerol synthetase (n-C18:1) (DASYN181), EC 2.7.7.41
   CTP + H+ + 1,2-dioctadec-11-enoyl-sn-glycerol 3-phosphate → CDP-1,2-dioctadec-11-enoylglycerol + Diphosphate  (cytosol)
   Genes: 525367.9.peg.587

79. Phosphatidylglycerol synthase (n-C18:1) (PGSA181), EC 2.7.8.5
   CDP-1,2-dioctadec-11-enoylglycerol + Glycerol 3-phosphate → CMP + H+ + Phosphatidylglycerophosphate (dioctadec-11-enoyl, n-C18:1)  (cytosol)
   Genes: 525367.9.peg.508

80. glycerol-3-phosphate cytidylyltransferase (G3PCT), EC 2.7.7.39
   CTP + Glycerol 3-phosphate + H+ → CDPglycerol + Diphosphate  (cytosol)
   Genes: 525367.9.peg.170 or 525367.9.peg.91

81. Glycerol-3-Phosphate Dehydrogenase (NAD) (G3PD1), EC 1.1.1.8, 1.1.1.94
   Glycerol 3-phosphate + NAD+ ⇌ Dihydroxyacetone phosphate + H+ + NADH  (cytosol)
   Genes: 525367.9.peg.1709

82. glycerol-3-phosphate dehydrogenase (NADP) (G3PD2), EC 1.1.1.94
   Glycerol 3-phosphate + NADP+ ⇌ Dihydroxyacetone phosphate + H+ + NADPH  (cytosol)
   Genes: 525367.9.peg.1709

83. glycerol 3 phosphate dehydrogenase FAD (G3PD8)
   FAD + Glycerol 3-phosphate ⇌ Dihydroxyacetone phosphate + FADH2  (cytosol)
   Genes: 525367.9.peg.204

84. glycerol-3-phosphate dehydrogenase (ubiquinone-8) (G3PD5)
   Glycerol 3-phosphate + Ubiquinone-8 → Dihydroxyacetone phosphate + Ubiquinol-8  (cytosol)
   Genes: 525367.9.peg.204

85. glycerol-3-phosphate dehydrogenase (menaquinone-8) (G3PD6)
   Glycerol 3-phosphate + Menaquinone 8 → Dihydroxyacetone phosphate + Menaquinol 8  (cytosol)
   Genes: 525367.9.peg.204

86. glycerol-3-phosphate dehydrogenase (demethylmenaquinone-8) (G3PD7), EC 1.1.99.5
   2-Demethylmenaquinone 8 + Glycerol 3-phosphate → 2-Demethylmenaquinol 8 + Dihydroxyacetone phosphate  (cytosol)
   Genes: 525367.9.peg.204

87. Glycerophosphodiester Phosphodiesterase (Glycerophosphocholine) (GPDDA1), EC 3.1.4.2, 3.1.4.46
   sn-Glycero-3-phosphocholine + H2O → Choline + Glycerol 3-phosphate + H+  (cytosol)
   Genes: 525367.9.peg.203

88. Glycerophosphodiester phosphodiesterase (Glycerophosphoethanolamine) (GPDDA2), EC 3.1.4.2, 3.1.4.46
   sn-Glycero-3-phosphoethanolamine + H2O → Ethanolamine + Glycerol 3-phosphate + H+  (cytosol)
   Genes: 525367.9.peg.203

89. Glycerophosphodiester phosphodiesterase (Glycerophosphoglycerol) (GPDDA4), EC 3.1.4.46
   Glycerophosphoglycerol + H2O → Glycerol 3-phosphate + Glycerol + H+  (cytosol)
   Genes: 525367.9.peg.203

Genes: 525367.9.peg.1095, 525367.9.peg.225, 525367.9.peg.32, 525367.9.peg.2218, 525367.9.peg.491, 525367.9.peg.587, 525367.9.peg.1093, 525367.9.peg.1094, 525367.9.peg.197, 525367.9.peg.170, 525367.9.peg.91, 525367.9.peg.1709, 525367.9.peg.204, 525367.9.peg.2438, 525367.9.peg.347, 525367.9.peg.203, 525367.9.peg.508